One subsystem of Generated by homology with MetaCyc database (JunGeng/Microbiota-D3), a genome-scale metabolic model of Bacteroides xylanisolvens: 3 reactions and 3 genes.

1. dTDP kinase, EC 2.7.4.6
   ATP + dTDP -> ADP + dTTP  (system)
   Genes: INE92_RS00245 [WP_004301902.1] or WP_004305483.1
   Rhea 27683; KEGG R02093

2. dCDP kinase, EC 2.7.4.6
   ATP + dCDP -> ADP + dCTP  (system)
   Genes: INE92_RS00245 [WP_004301902.1] or WP_004305483.1
   Rhea 27679; KEGG R02326

3. dTMP synthase;thymidylate synthase;5,10-methylenetetrahydrofolate:dUMP C-methyltransferase, EC 2.1.1.45
   dUMP + (-)CH2H4folate -> DIHYDROFOLATE-GLU-N + dTMP  (system)
   Genes: WP_141409532.1
   Rhea 12105; KEGG R02101

Genes: INE92_RS00245, WP_004305483.1, WP_141409532.1

Subsystem: pyrimidine deoxyribonucleotides de novo biosynthesis IV